A KEGG organism pathway
Organism: Klebsiella pneumoniae subsp. pneumoniae KPNIH10 (Prokaryotes > Bacteria > Enterobacteria > Klebsiella)
Projected from a reference pathway through KEGG orthologs, so not all of it need apply to this organism.

## Reactions
L-Tyrosine => L-Tyrosyl-tRNA(Tyr). ATP + L-Tyrosine + tRNA(Tyr) <=> AMP + Diphosphate + L-Tyrosyl-tRNA(Tyr) (R02918, EC 6.1.1.1). Catalysed by tyrosyl-tRNA synthetase: KPNIH10_14585.
L-Alanine => L-Alanyl-tRNA. ATP + L-Alanine + tRNA(Ala) <=> AMP + Diphosphate + L-Alanyl-tRNA (R03038, EC 6.1.1.7). Catalysed by alanyl-tRNA synthetase: KPNIH10_20440.
L-Arginine => L-Arginyl-tRNA(Arg). ATP + L-Arginine + tRNA(Arg) <=> AMP + Diphosphate + L-Arginyl-tRNA(Arg) (R03646, EC 6.1.1.19). Catalysed by arginyl-tRNA synthetase: KPNIH10_16710.
L-Asparagine => L-Asparaginyl-tRNA(Asn). ATP + L-Asparagine + tRNA(Asn) <=> AMP + Diphosphate + L-Asparaginyl-tRNA(Asn) (R03648, EC 6.1.1.22). Catalysed by asparaginyl-tRNA synthetase: KPNIH10_09220.
L-Cysteine => L-Cysteinyl-tRNA(Cys). ATP + L-Cysteine + tRNA(Cys) <=> AMP + Diphosphate + L-Cysteinyl-tRNA(Cys) (R03650, EC 6.1.1.16). Catalysed by cysteinyl-tRNA synthetase: cysS (KPNIH10_06140).
L-Glutamine => Glutaminyl-tRNA. ATP + L-Glutamine + tRNA(Gln) <=> AMP + Diphosphate + Glutaminyl-tRNA (R03652, EC 6.1.1.18). Catalysed by glutaminyl-tRNA synthetase: KPNIH10_07685.
Glycine => Glycyl-tRNA(Gly). ATP + Glycine + tRNA(Gly) <=> AMP + Diphosphate + Glycyl-tRNA(Gly) (R03654, EC 6.1.1.14). Catalysed by glycyl-tRNA synthetase alpha chain: KPNIH10_25290; glycyl-tRNA synthetase beta chain: KPNIH10_25285.
L-Histidine => L-Histidyl-tRNA(His). ATP + L-Histidine + tRNA(His) <=> AMP + Diphosphate + L-Histidyl-tRNA(His) (R03655, EC 6.1.1.21). Catalysed by histidyl-tRNA synthetase: hisS (KPNIH10_19385).
L-Isoleucine => L-Isoleucyl-tRNA(Ile). ATP + L-Isoleucine + tRNA(Ile) <=> AMP + Diphosphate + L-Isoleucyl-tRNA(Ile) (R03656, EC 6.1.1.5). Catalysed by isoleucyl-tRNA synthetase: ileS (KPNIH10_03715).
L-Leucine => L-Leucyl-tRNA. ATP + L-Leucine + tRNA(Leu) <=> AMP + Diphosphate + L-Leucyl-tRNA (R03657, EC 6.1.1.4). Catalysed by leucyl-tRNA synthetase: leuS (KPNIH10_07545).
L-Lysine => L-Lysyl-tRNA. ATP + L-Lysine + tRNA(Lys) <=> AMP + Diphosphate + L-Lysyl-tRNA (R03658, EC 6.1.1.6). Catalysed by lysyl-tRNA synthetase, class II: lysS (KPNIH10_06590), lysS (KPNIH10_21845).
L-Methionine => L-Methionyl-tRNA. ATP + L-Methionine + tRNA(Met) <=> AMP + Diphosphate + L-Methionyl-tRNA (R03659, EC 6.1.1.10). Catalysed by methionyl-tRNA synthetase: metG (KPNIH10_17685).
L-Methionyl-tRNA + 10-Formyltetrahydrofolate <=> Tetrahydrofolate + N-Formylmethionyl-tRNA (R03940, EC 2.1.2.9). Catalysed by methionyl-tRNA formyltransferase: fmt (KPNIH10_24085).
L-Phenylalanine => L-Phenylalanyl-tRNA(Phe). ATP + L-Phenylalanine + tRNA(Phe) <=> AMP + Diphosphate + L-Phenylalanyl-tRNA(Phe) (R03660, EC 6.1.1.20). Catalysed by phenylalanyl-tRNA synthetase alpha chain: KPNIH10_15615; phenylalanyl-tRNA synthetase beta chain: pheT (KPNIH10_15610).
L-Proline => L-Prolyl-tRNA(Pro). ATP + L-Proline + tRNA(Pro) <=> AMP + Diphosphate + L-Prolyl-tRNA(Pro) (R03661, EC 6.1.1.15). Catalysed by prolyl-tRNA synthetase: KPNIH10_04690.
L-Serine => L-Seryl-tRNA(Ser). ATP + L-Serine + tRNA(Ser) <=> AMP + Diphosphate + L-Seryl-tRNA(Ser) (R03662, EC 6.1.1.11). Catalysed by seryl-tRNA synthetase: KPNIH10_09060.
L-Threonine => L-Threonyl-tRNA(Thr). ATP + L-Threonine + tRNA(Thr) <=> AMP + Diphosphate + L-Threonyl-tRNA(Thr) (R03663, EC 6.1.1.3). Catalysed by threonyl-tRNA synthetase: thrS (KPNIH10_15635).
L-Tryptophan => L-Tryptophanyl-tRNA(Trp). ATP + L-Tryptophan + tRNA(Trp) <=> AMP + Diphosphate + L-Tryptophanyl-tRNA(Trp) (R03664, EC 6.1.1.2). Catalysed by tryptophanyl-tRNA synthetase: KPNIH10_03055, KPNIH10_24425.
L-Valine => L-Valyl-tRNA(Val). ATP + L-Valine + tRNA(Val) <=> AMP + Diphosphate + L-Valyl-tRNA(Val) (R03665, EC 6.1.1.9). Catalysed by valyl-tRNA synthetase: KPNIH10_02635.
L-Aspartate => L-Aspartyl-tRNA(Asp). tRNA(Asp) + L-Aspartate + ATP <=> L-Aspartyl-tRNA(Asp) + Diphosphate + AMP (R05577, EC 6.1.1.12). Catalysed by aspartyl-tRNA synthetase: KPNIH10_16670.
L-Glutamate => L-Glutamyl-tRNA(Glu). tRNA(Glu) + L-Glutamate + ATP <=> L-Glutamyl-tRNA(Glu) + Diphosphate + AMP (R05578, EC 6.1.1.17). Catalysed by glutamyl-tRNA synthetase: gltX (KPNIH10_18635).
L-Serine => L-Seryl-tRNA(Sec). ATP + L-Serine + tRNA(Sec) <=> AMP + Diphosphate + L-Seryl-tRNA(Sec) (R08218, EC 6.1.1.11). Catalysed by seryl-tRNA synthetase: KPNIH10_09060.
L-Seryl-tRNA(Sec) => L-Selenocysteinyl-tRNA(Sec). L-Seryl-tRNA(Sec) + Selenophosphoric acid <=> L-Selenocysteinyl-tRNA(Sec) + Orthophosphate (R08219, EC 2.9.1.1). Catalysed by L-seryl-tRNA(Ser) seleniumtransferase: KPNIH10_02490, KPNIH10_25370.

## Other genes on the map
KPNIH10_00575: tRNA-Ala [K14218]
KPNIH10_01020: tRNA-Ala [K14218]
KPNIH10_04735: tRNA-Ala [K14218]
KPNIH10_18615: tRNA-Ala [K14218]
KPNIH10_18620: tRNA-Ala [K14218]
KPNIH10_00765: tRNA-Arg [K14219]
KPNIH10_06155: tRNA-Arg [K14219]
KPNIH10_18530: tRNA-Arg [K14219]
KPNIH10_19185: tRNA-Arg [K14219]
KPNIH10_20410: tRNA-Arg [K14219]
KPNIH10_20415: tRNA-Arg [K14219]
KPNIH10_20420: tRNA-Arg [K14219]
KPNIH10_20425: tRNA-Arg [K14219]
KPNIH10_06305: tRNA-Asn [K14220]
KPNIH10_16940: tRNA-Asn [K14220]
KPNIH10_16975: tRNA-Asn [K14220]
KPNIH10_17015: tRNA-Asn [K14220]
KPNIH10_17025: tRNA-Asn [K14220]
KPNIH10_00590: tRNA-Asp [K14221]
KPNIH10_04750: tRNA-Asp [K14221]
KPNIH10_04810: tRNA-Asp [K14221]
KPNIH10_16810: tRNA-Cys [K14222]
KPNIH10_07615: tRNA-Gln [K14223]
KPNIH10_07620: tRNA-Gln [K14223]
KPNIH10_07630: tRNA-Gln [K14223]
KPNIH10_07635: tRNA-Gln [K14223]
KPNIH10_00080: tRNA-Glu [K14224]
KPNIH10_01230: tRNA-Glu [K14224]
KPNIH10_03020: tRNA-Glu [K14224]
KPNIH10_19730: tRNA-Glu [K14224]
KPNIH10_01060: tRNA-Gly [K14225]
KPNIH10_02110: tRNA-Gly [K14225]
KPNIH10_02115: tRNA-Gly [K14225]
KPNIH10_02120: tRNA-Gly [K14225]
KPNIH10_16815: tRNA-Gly [K14225]
KPNIH10_21830: tRNA-Gly [K14225]
KPNIH10_00770: tRNA-His [K14226]
KPNIH10_00570: tRNA-Ile [K14227]
KPNIH10_01015: tRNA-Ile [K14227]
KPNIH10_04730: tRNA-Ile [K14227]
KPNIH10_00775: tRNA-Leu [K14228]
KPNIH10_02770: tRNA-Leu [K14228]
KPNIH10_03455: tRNA-Leu [K14228]
KPNIH10_03460: tRNA-Leu [K14228]
KPNIH10_03465: tRNA-Leu [K14228]
KPNIH10_07640: tRNA-Leu [K14228]
KPNIH10_16805: tRNA-Leu [K14228]
KPNIH10_23505: tRNA-Leu [K14228]
KPNIH10_07930: tRNA-Lys [K14229]
KPNIH10_07940: tRNA-Lys [K14229]
KPNIH10_07950: tRNA-Lys [K14229]
KPNIH10_07955: tRNA-Lys [K14229]
KPNIH10_07960: tRNA-Lys [K14229]
KPNIH10_18655: tRNA-Lys [K14229]
KPNIH10_07625: tRNA-Met [K14230]
KPNIH10_07645: tRNA-Met [K14230]
KPNIH10_21130: tRNA-Met [K14230]
KPNIH10_21135: tRNA-Met [K14230]
KPNIH10_21140: tRNA-Met [K14230]
KPNIH10_22945: tRNA-Met [K14230]
KPNIH10_23480: tRNA-Met [K14230]
KPNIH10_01905: tRNA-Phe [K14231]
KPNIH10_22255: tRNA-Phe [K14231]
KPNIH10_00780: tRNA-Pro [K14232]
KPNIH10_18020: tRNA-Pro [K14232]
KPNIH10_25180: tRNA-Pro [K14232]
KPNIH10_09425: tRNA-Ser [K14233]
KPNIH10_09640: tRNA-Ser [K14233]
KPNIH10_09660: tRNA-Ser [K14233]
KPNIH10_16930: tRNA-Ser [K14233]
KPNIH10_20430: tRNA-Ser [K14233]
KPNIH10_01050: tRNA-Thr [K14234]
KPNIH10_01065: tRNA-Thr [K14234]
KPNIH10_05090: tRNA-Thr [K14234]
KPNIH10_24025: tRNA-Thr [K14234]
KPNIH10_00595: tRNA-Trp [K14235]
KPNIH10_01055: tRNA-Tyr [K14236]
KPNIH10_15770: tRNA-Tyr [K14236]
KPNIH10_15775: tRNA-Tyr [K14236]
KPNIH10_07935: tRNA-Val [K14237]
KPNIH10_07945: tRNA-Val [K14237]
KPNIH10_14745: tRNA-Val [K14237]
KPNIH10_14750: tRNA-Val [K14237]
KPNIH10_14755: tRNA-Val [K14237]
KPNIH10_18640: tRNA-Val [K14237]
KPNIH10_18645: tRNA-Val [K14237]
KPNIH10_18650: tRNA-Val [K14237]
KPNIH10_25785: tRNA-Sec [K14238]

The pathway described above: Aminoacyl-tRNA biosynthesis - Klebsiella pneumoniae subsp. pneumoniae KPNIH10
KEGG pathway kpc00970
Class: Genetic Information Processing > Translation
